De Novo Triacylglycerol Biosynthesis TG(18:2(9Z,12Z)/22:4(7Z,10Z,13Z,16Z)/22:4(7Z,10Z,13Z,16Z)) (SMP0066836, PW067846)

Organism: Mus musculus
Category: Metabolic
Propagated by homology from PW025207

Description:
A triglyceride (TG, triacylglycerol, TAG, or triacylglyceride) is an ester derived from glycerol and three fatty acids. Triglycerides are the main constituents of body fat in humans and other animals, as well as vegetable fat. They are also present in the blood to enable the bidirectional transference of adipose fat and blood glucose from the liver, and are a major component of human skin oils (Wikipedia). De novo biosynthesis of triglycerides is also known as the phosphatidic acid pathway, and it is mainly associated with the liver and adipose tissue. All membrane-localized enzymes are coloured dark green in the image. First, dihydroxyacetone phosphate (or glycerone phosphate) from glycolysis is used by the cytosolic enzyme glycerol-3-phosphate dehydrogenase [NAD(+)] to synthesize sn-glycerol 3-phosphate. Second, the mitochondrial outer membrane enzyme glycerol-3-phosphate acyltransferase esterifies an acyl-group to the sn-1 position of sn-glycerol 3-phosphate to form 1-acyl-sn-glycerol 3-phosphate (lysophosphatidic acid or LPA). The next three steps are localized to the endoplasmic reticulum membrane. The enzyme 1-acyl-sn-glycerol-3-phosphate acyltransferase converts LPA into phosphatidic acid (1,2-diacyl-sn-glycerol 3-phosphate) by esterifying an acyl-group to the sn-2 position of the glycerol backbone. Next, magnesium-dependent phosphatidate phosphatase catalyzes the conversion of phosphatidic acid into diacylglycerol. Last, the enzyme diacylglycerol O-acyltransferase synthesizes triacylglycerol from diacylglycerol and a fatty acyl-CoA.

Proteins:
Diacylglycerol O-acyltransferase 1 (Dgat1, Q9Z2A7); Glycerol-3-phosphate acyltransferase 1, mitochondrial (Gpam, Q61586); Phosphatidate phosphatase LPIN1 (Lpin1, Q91ZP3); 1-acyl-sn-glycerol-3-phosphate acyltransferase beta (Agpat2, Q8K3K7); Glycerol-3-phosphate dehydrogenase [NAD(+)], cytoplasmic (Gpd1, P13707)

Metabolites:
Adrenoyl-CoA; Coenzyme A; DG(18:2(9Z,12Z)/22:4(7Z,10Z,13Z,16Z)/0:0); Dihydroxyacetone phosphate; Glycerol 3-phosphate; Hydrogen Ion; LPA(18:2(9Z,12Z)/0:0); Linoleoyl-CoA; NAD; NADH; PA(18:2(9Z,12Z)/22:4(7Z,10Z,13Z,16Z)); Phosphate; TG(18:2(9Z,12Z)/22:4(7Z,10Z,13Z,16Z)/22:4(7Z,10Z,13Z,16Z)); Water

Reactions and transport:
1. NADH + Dihydroxyacetone phosphate + Hydrogen Ion => NAD + Glycerol 3-phosphate; catalysed by Glycerol-3-phosphate dehydrogenase [NAD(+)], cytoplasmic (Gpd1)
2. Linoleoyl-CoA + Glycerol 3-phosphate => Coenzyme A + LPA(18:2(9Z,12Z)/0:0); catalysed by Glycerol-3-phosphate acyltransferase 1, mitochondrial (Gpam)
3. Transport: LPA(18:2(9Z,12Z)/0:0) [Mitochondrial Outer Membrane] => LPA(18:2(9Z,12Z)/0:0) [Endoplasmic Reticulum Membrane]
4. LPA(18:2(9Z,12Z)/0:0) + Adrenoyl-CoA => Coenzyme A + PA(18:2(9Z,12Z)/22:4(7Z,10Z,13Z,16Z)); catalysed by 1-acyl-sn-glycerol-3-phosphate acyltransferase beta (Agpat2)
5. PA(18:2(9Z,12Z)/22:4(7Z,10Z,13Z,16Z)) + Water => DG(18:2(9Z,12Z)/22:4(7Z,10Z,13Z,16Z)/0:0) + Phosphate; catalysed by Phosphatidate phosphatase LPIN1 (Lpin1)
6. DG(18:2(9Z,12Z)/22:4(7Z,10Z,13Z,16Z)/0:0) + Adrenoyl-CoA => Coenzyme A + TG(18:2(9Z,12Z)/22:4(7Z,10Z,13Z,16Z)/22:4(7Z,10Z,13Z,16Z)); catalysed by Diacylglycerol O-acyltransferase 1 (Dgat1)

Linked pathways:
Glycolysis via Dihydroxyacetone phosphate

References:
PMID 8944226